Pathway: Terpenoid backbone biosynthesis - Corynebacterium glutamicum ATCC 21831
KEGG pathway cgj00900
Organism: Corynebacterium glutamicum ATCC 21831 (Prokaryotes > Bacteria > Actinomycetota > Corynebacterium)
Derived from the reference map by orthology, which does not show that the pathway is active here.
Class: Metabolism > Metabolism of terpenoids and polyketides

Terpenoids, also known as isoprenoids, are a large class of natural products consisting of isoprene (C5) units. There are two biosynthetic pathways, the mevalonate pathway and the non-mevalonate pathway or the MEP/DOXP pathway, for the terpenoid building blocks: isopentenyl diphosphate (IPP) and dimethylallyl diphosphate (DMAPP). The action of prenyltransferases then generates higher-order building blocks: geranyl diphosphate (GPP), farsenyl diphosphate (FPP), and geranylgeranyl diphosphate (GGPP), which are the precursors of monoterpenoids (C10), sesquiterpenoids (C15), and diterpenoids (C20), respectively. Condensation of these building blocks gives rise to the precursors of sterols (C30) and carotenoids (C40). The MEP/DOXP pathway is absent in higher animals and fungi, but in green plants the MEP/DOXP and mevalonate pathways co-exist in separate cellular compartments. The MEP/DOXP pathway, operating in the plastids, is responsible for the formation of essential oil monoterpenes and linalyl acetate, some sesquiterpenes, diterpenes, and carotenoids and phytol. The mevalonate pathway, operating in the cytosol, gives rise to triterpenes, sterols, and most sesquiterpenes.

C5 isoprenoid biosynthesis, non-mevalonate pathway (module M00096, complete in this genome)
1) D-Glyceraldehyde 3-phosphate + Pyruvate <=> 1-Deoxy-D-xylulose 5-phosphate. Pyruvate + D-Glyceraldehyde 3-phosphate <=> 1-Deoxy-D-xylulose 5-phosphate + CO2 (R05636, EC 2.2.1.7). Catalysed by 1-deoxy-D-xylulose-5-phosphate synthase: AR0_08950.
2) 1-Deoxy-D-xylulose 5-phosphate => 2-C-Methyl-D-erythritol 4-phosphate. 2-C-Methyl-D-erythritol 4-phosphate + NADP+ <=> 1-Deoxy-D-xylulose 5-phosphate + NADPH + H+ (R05688, EC 1.1.1.267). Catalysed by 1-deoxy-D-xylulose-5-phosphate reductoisomerase: AR0_09515.
3) 2-C-Methyl-D-erythritol 4-phosphate => 4-(Cytidine 5'-diphospho)-2-C-methyl-D-erythritol. 2-C-Methyl-D-erythritol 4-phosphate + CTP <=> 4-(Cytidine 5'-diphospho)-2-C-methyl-D-erythritol + Diphosphate (R05633, EC 2.7.7.60). Catalysed by 2-C-methyl-D-erythritol 4-phosphate cytidylyltransferase: AR0_12905.
4) 4-(Cytidine 5'-diphospho)-2-C-methyl-D-erythritol => 2-Phospho-4-(cytidine 5'-diphospho)-2-C-methyl-D-erythritol. 4-(Cytidine 5'-diphospho)-2-C-methyl-D-erythritol + ATP <=> 2-Phospho-4-(cytidine 5'-diphospho)-2-C-methyl-D-erythritol + ADP (R05634, EC 2.7.1.148). Catalysed by 4-diphosphocytidyl-2-C-methyl-D-erythritol kinase: AR0_05110.
5) 2-Phospho-4-(cytidine 5'-diphospho)-2-C-methyl-D-erythritol => 2-C-Methyl-D-erythritol 2,4-cyclodiphosphate. 2-Phospho-4-(cytidine 5'-diphospho)-2-C-methyl-D-erythritol <=> 2-C-Methyl-D-erythritol 2,4-cyclodiphosphate + CMP (R05637, EC 4.6.1.12). Catalysed by 2-C-methyl-D-erythritol 2,4-cyclodiphosphate synthase: AR0_12900.
6) 2-C-Methyl-D-erythritol 2,4-cyclodiphosphate => 1-Hydroxy-2-methyl-2-butenyl 4-diphosphate. 2-C-Methyl-D-erythritol 2,4-cyclodiphosphate + 2 Reduced ferredoxin <=> 1-Hydroxy-2-methyl-2-butenyl 4-diphosphate + H2O + 2 Oxidized ferredoxin (R08689, EC 1.17.7.1). Catalysed by (E)-4-hydroxy-3-methylbut-2-enyl-diphosphate synthase: AR0_09505. Alternatively: 1-Hydroxy-2-methyl-2-butenyl 4-diphosphate + H2O + Oxidized flavodoxin <=> 2-C-Methyl-D-erythritol 2,4-cyclodiphosphate + Reduced flavodoxin (R10859, EC 1.17.7.3). Catalysed by (E)-4-hydroxy-3-methylbut-2-enyl-diphosphate synthase: AR0_09505.
7) 1-Hydroxy-2-methyl-2-butenyl 4-diphosphate => Isopentenyl diphosphate. 1-Hydroxy-2-methyl-2-butenyl 4-diphosphate + 2 Reduced ferredoxin + 2 H+ <=> Isopentenyl diphosphate + 2 Oxidized ferredoxin + H2O (R05884, EC 1.17.7.4). Catalysed by 4-hydroxy-3-methylbut-2-en-1-yl diphosphate reductase: AR0_05630.
8) Isopentenyl diphosphate <=> Dimethylallyl diphosphate (R01123, EC 5.3.3.2). Catalysed by isopentenyl-diphosphate Delta-isomerase: AR0_11025.

C10-C20 isoprenoid biosynthesis, bacteria (module M00364, complete in this genome)
1) Dimethylallyl diphosphate + Isopentenyl diphosphate => Geranyl diphosphate. Dimethylallyl diphosphate + Isopentenyl diphosphate <=> Diphosphate + Geranyl diphosphate (R01658, EC 2.5.1.1). Catalysed by geranylgeranyl diphosphate synthase, type I: AR0_10320; geranylgeranyl diphosphate synthase, type II: AR0_03730.
2) Geranyl diphosphate + Isopentenyl diphosphate => trans,trans-Farnesyl diphosphate. Geranyl diphosphate + Isopentenyl diphosphate <=> Diphosphate + trans,trans-Farnesyl diphosphate (R02003, EC 2.5.1.10). Catalysed by geranylgeranyl diphosphate synthase, type I: AR0_10320; geranylgeranyl diphosphate synthase, type II: AR0_03730.
3) trans,trans-Farnesyl diphosphate + Isopentenyl diphosphate => Geranylgeranyl diphosphate. trans,trans-Farnesyl diphosphate + Isopentenyl diphosphate <=> Diphosphate + Geranylgeranyl diphosphate (R02061, EC 2.5.1.29). Catalysed by geranylgeranyl diphosphate synthase, type I: AR0_10320; geranylgeranyl diphosphate synthase, type II: AR0_03730.

Further reactions
  Acetyl-CoA <=> Acetoacetyl-CoA. 2 Acetyl-CoA <=> CoA + Acetoacetyl-CoA (R00238, EC 2.3.1.9). Catalysed by acetyl-CoA C-acetyltransferase: AR0_06325, AR0_11455.
  Geranyl diphosphate + Isopentenyl diphosphate => 2-cis,6-trans-Farnesyl diphosphate. Geranyl diphosphate + Isopentenyl diphosphate <=> 2-cis,6-trans-Farnesyl diphosphate + Diphosphate (R08528, EC 2.5.1.68). Catalysed by short-chain Z-isoprenyl diphosphate synthase: AR0_05470.
  1-Hydroxy-2-methyl-2-butenyl 4-diphosphate => Dimethylallyl diphosphate. Dimethylallyl diphosphate + 2 Oxidized ferredoxin + H2O <=> 1-Hydroxy-2-methyl-2-butenyl 4-diphosphate + 2 Reduced ferredoxin + 2 H+ (R08210, EC 1.17.7.4). Catalysed by 4-hydroxy-3-methylbut-2-en-1-yl diphosphate reductase: AR0_05630.
  trans,trans-Farnesyl diphosphate => di-trans,poly-cis-Undecaprenyl diphosphate. trans,trans-Farnesyl diphosphate + 8 Isopentenyl diphosphate <=> di-trans,poly-cis-Undecaprenyl diphosphate + 8 Diphosphate (R06447, EC 2.5.1.31). Catalysed by undecaprenyl diphosphate synthase: AR0_10915.

Modules complete in this genome
  C10-C20 isoprenoid biosynthesis, bacteria (M00364)
  C10-C20 isoprenoid biosynthesis, archaea (M00365)
  C5 isoprenoid biosynthesis, non-mevalonate pathway (M00096)
